One subsystem of 679192.3 (emmamglass/ProbioticsAndWomensHealth), a genome-scale metabolic model of Bulleidia extructa W1219: 3 reactions and 5 genes.
The model file names no subsystems; reactions are grouped by the subsystem or pathway that their identifiers have in BiGG, VMH, KEGG or MetaCyc, so a group may be only a fragment of its pathway.
Identifiers like thep:DYI95_000730 are KEGG genes, often of other species, which seem to stand in for this genome's matching genes.

1. 5-amino-6-(5-phosphoribitylamino)uracil phosphatase, EC 3.1.3.-, 3.1.3.104
   5-Amino-6--5-phosphoribitylaminouracil + H2O → 4--1-D-Ribitylamino-5-aminouracil + Phosphate  (cytosol)
   Genes: thep:DYI95_000730 or vil:CFK37_10160 or plv:ERIC2_c29870

2. ATP:riboflavin 5'-phosphotransferase, EC 2.7.1.26
   Riboflavin + ATP ⇌ FMN + ADP  (cytosol)
   Genes: ciu:G4D55_10680 or sbr:SY1_23010

3. ATP:FMN adenylyltransferase, EC 2.7.7.2
   ATP + FMN → FAD + PPi  (cytosol)
   Genes: ciu:G4D55_10680 or sbr:SY1_23010

Subsystem: Riboflavin metabolism